One subsystem of C_symbiosum (DriesClose/Validation-PaRMMoSaHN), a genome-scale metabolic model of an organism or community that the file does not name: 4 reactions and 2 genes.

1. S-adenosyl-L-methionine carboxy-lyase [(5-deoxy-5-adenosyl)(3-aminopropyl)methylsulfonium-forming], EC 4.1.1.50
   H+ + S-Adenosyl-L-methionine -> CO2 + S-Adenosylmethioninamine  (cytosol)
   Genes: NOEMGP_05780
   KEGG R00178; MetaNetX MNXR95455

2. S-Adenosylmethioninamine:putrescine 3-aminopropyltransferase, EC 2.5.1.16
   S-Adenosylmethioninamine + Putrescine <-> H+ + 5-Methylthioadenosine + Spermidine  (cytosol)
   Genes: NOEMGP_05770
   KEGG R01920; MetaNetX MNXR95860

3. S-adenosylmethioninamine:spermidine 3-aminopropyltransferase, EC 2.5.1.16
   S-Adenosylmethioninamine + Spermidine <-> H+ + 5-Methylthioadenosine + Spermine  (cytosol)
   Genes: NOEMGP_05770
   KEGG R02869; MetaNetX MNXR96042

4. S-adenosylmethioninamine:cadaverine 3-aminopropyltransferase, EC 2.5.1.16
   S-Adenosylmethioninamine + Cadaverine <-> H+ + 5-Methylthioadenosine + Aminopropylcadaverine  (cytosol)
   Genes: NOEMGP_05770
   KEGG R08359; MetaNetX MNXR95867

Genes: NOEMGP_05780, NOEMGP_05770

Subsystem: spermidine biosynthesis I